Pyruvate metabolism in Streptococcus oralis ATCC 35037
Subsystem of AGORA2 Streptococcus oralis ATCC 35037, a genome-scale metabolic model of Streptococcus oralis ATCC 35037, version 2.01. It holds 16 reactions and 25 genes.

- Acetate + ATP <=> Acetyl phosphate + ADP in the cytosol. acetate kinase (EC 2.7.2.1), encoded by EL140_RS00870 [WP_000167789.1] or HMPREF8579_RS11155.
- Acetyl-CoA + phosphate <=> Acetyl phosphate + CoA in the cytosol. phosphotransacetylase (EC 2.3.1.8), encoded by pta [WP_000451577.1] or HMPREF8579_RS06110.
- (R)-Acetoin <=> (S)-Acetoin in the cytosol. (R)-Acetoin racemase, encoded by HMPREF8579_RS02345 or rpe [WP_000084991.1].
- D-Glyceraldehyde + H+ + NADH <=> Glycerol + NAD+ in the cytosol. alcohol dehydrogenase (glycerol) (EC 1.1.1.1), encoded by HMPREF8579_RS11110 or HMPREF8579_RS08410 or HMPREF8579_RS06745 or HMPREF8579_RS07215.
- L-lactate => Acetaldehyde + Formate in the cytosol. S lactate acetaldehyde lyase formate forming, encoded by HMPREF8579_RS06655.
- Acetaldehyde + CoA + NAD+ <=> Acetyl-CoA + H+ + NADH in the cytosol. acetaldehyde dehydrogenase (acetylating) (EC 1.2.1.10), encoded by HMPREF8579_RS11110.
- Acetyl-CoA + Carboxybiotin-carboxyl-carrier protein => Holocarboxylase (biotin covalent bound to Lys residue of apoC) + Malonyl-CoA in the cytosol. Acetyl-CoA:carbon-dioxide ligase (ADP-forming) (EC 6.4.1.2), encoded by HMPREF8579_RS02915 and HMPREF8579_RS02910.
- 2 Ferricytochrome c + L-lactate => 2 Ferrocytochrome C + 2 H+ + Pyruvate in the cytosol. L-Lactate dehydrogenase, irreversible, encoded by HMPREF8579_RS06510 or EL140_RS05540 [WP_000204719.1].
- 2-Oxobutanoate + H+ + Pyruvate => (S)-2-Aceto-2-hydroxybutanoate + CO2 in the cytosol. 2-aceto-2-hydroxybutanoate synthase (EC 2.2.1.6), encoded by EL140_RS08275 [WP_000411745.1].
- CoA + Pyruvate => Acetyl-CoA + Formate in the cytosol. pyruvate formate lyase (EC 2.3.1.54), encoded by HMPREF8579_RS09045 or HMPREF8579_RS02375.
- H+ + O2 + phosphate + Pyruvate => Acetyl phosphate + CO2 + Hydrogen peroxide in the cytosol. pyruvate oxidase (EC 1.2.3.3), encoded by HMPREF8579_RS03865 or spxB [WP_000191815.1].
- L-lactate + Ubiquinone-8 => Pyruvate + Ubiquinol-8 in the cytosol. L-Lactate dehydrogenase (ubiquinone) (EC 1.1.2.3), encoded by EL140_RS05540 [WP_000204719.1] or HMPREF8579_RS06510.
- L-lactate + Menaquinone 8 => Menaquinol 8 + Pyruvate in the cytosol. L-Lactate dehydrogenase (menaquinone) (EC 1.1.2.3), encoded by HMPREF8579_RS06510 or EL140_RS05540 [WP_000204719.1].
- H+ + Oxaloacetate + phosphate <=> CO2 + H2O + Phosphoenolpyruvate in the cytosol. phosphoenolpyruvate carboxylase, reversible (EC 4.1.1.31), encoded by ppc [WP_000058163.1] or HMPREF8579_RS04885.
- H2O + (R)-S-lactoylglutathionate(1-) => Reduced glutathione + H+ + D-lactate in the cytosol. Hydroxyacylglutathione Hydrolase (EC 3.1.2.6), encoded by HMPREF8579_RS03325.
- Reduced glutathione + methylglyoxal => (R)-S-lactoylglutathionate(1-) in the cytosol. Lactoylglutathione Lyase (EC 4.4.1.5), encoded by HMPREF8579_RS04675 or gloA [WP_000157141.1].

Genes: HMPREF8579_RS11110, HMPREF8579_RS02915, HMPREF8579_RS02910, EL140_RS08275, EL140_RS00870, HMPREF8579_RS11155, HMPREF8579_RS02345, rpe, HMPREF8579_RS08410, HMPREF8579_RS06745, HMPREF8579_RS07215, HMPREF8579_RS03325, HMPREF8579_RS06655, HMPREF8579_RS04675, gloA, HMPREF8579_RS06510, EL140_RS05540, HMPREF8579_RS09045, HMPREF8579_RS02375, ppc, HMPREF8579_RS04885, pta, HMPREF8579_RS06110, HMPREF8579_RS03865, spxB